Lactobacillus plantarum strain CNW10 (Tjmoutinho/Lactobacillus): Geraniol degradation
Organism: Lactiplantibacillus plantarum
3 reactions and 1 gene.
The model file names no subsystems; reactions are grouped by the subsystem or pathway that their identifiers have in BiGG, VMH, KEGG or MetaCyc, so a group may be only a fragment of its pathway.

1. rxn07875 (rxn07875_c), EC 1.2.1.-, 1.2.1.86
   H2O + NAD + Geranial <-> NADH + 2 H+ + Geranic acid  (cytosol)
   Genes: 1590_._202_._peg_._2260

2. rxn07876 (rxn07876_c), EC 1.2.1.-
   H2O + NAD + (R)-(+)-Citronellal <-> NADH + 2 H+ + Citronellate  (cytosol)
   Genes: 1590_._202_._peg_._2260

3. rxn07885 (rxn07885_c), EC 1.2.1.-
   H2O + NAD + (S)-(-)-Citronellal <-> NADH + 2 H+ + Citronellate  (cytosol)
   Genes: 1590_._202_._peg_._2260